Pentose phosphate pathway in Kocuria palustris MU14 1
Subsystem of EMBL GEMs Kocuria palustris MU14 1, a genome-scale metabolic model of Kocuria palustris MU14 1. It holds 9 reactions and 9 genes.
The model file names no subsystems; reactions are grouped by the subsystem or pathway that their identifiers have in BiGG, VMH, KEGG or MetaCyc, so a group may be only a fragment of its pathway.

1. Beta-D-Glucose-6-phosphate NADP+ 1-oxoreductase, EC 1.1.1.49
   NADP+ + Beta D glucose 6 phosphate => 6-phospho-D-glucono-1,5-lactone + H+ + NADPH  (cytosol)
   Genes: WP_053447978.1

2. Glucose 6-phosphate dehydrogenase, EC 1.1.1.49
   D-Glucose 6-phosphate + NADP+ <=> 6-phospho-D-glucono-1,5-lactone + H+ + NADPH  (cytosol)
   Genes: WP_053447377.1 or WP_053447978.1

3. 6-phosphogluconolactonase, EC 3.1.1.31
   6-phospho-D-glucono-1,5-lactone + H2O => 6-Phospho-D-gluconate + H+  (cytosol)
   Genes: WP_053447375.1

4. Phosphogluconate dehydrogenase, EC 1.1.1.44
   6-Phospho-D-gluconate + NADP+ => CO2 + NADPH + D-Ribulose 5-phosphate  (cytosol)
   Genes: WP_053447205.1

5. Ribulose 5-phosphate 3-epimerase, EC 5.1.3.1
   D-Ribulose 5-phosphate <=> D-Xylulose 5-phosphate  (cytosol)
   Genes: rpe

6. Transketolase, EC 2.2.1.1
   Alpha-D-Ribose 5-phosphate + D-Xylulose 5-phosphate <=> Glyceraldehyde 3-phosphate + Sedoheptulose 7-phosphate  (cytosol)
   Genes: WP_053447380.1

7. Transaldolase, EC 2.2.1.2
   Glyceraldehyde 3-phosphate + Sedoheptulose 7-phosphate <=> D-Erythrose 4-phosphate + D-Fructose 6-phosphate  (cytosol)
   Genes: WP_053447379.1

8. Transketolase, EC 2.2.1.1
   D-Erythrose 4-phosphate + D-Xylulose 5-phosphate <=> D-Fructose 6-phosphate + Glyceraldehyde 3-phosphate  (cytosol)
   Genes: WP_053447380.1

9. Ribose-5-phosphate isomerase, EC 5.3.1.6
   Alpha-D-Ribose 5-phosphate <=> D-Ribulose 5-phosphate  (cytosol)
   Genes: WP_006215621.1 or WP_053447235.1

Genes: WP_053447978.1, WP_053447377.1, WP_053447205.1, WP_053447375.1, rpe, WP_006215621.1, WP_053447235.1, WP_053447379.1, WP_053447380.1